One subsystem of BL7 (wtscott31/megasphaera-mjr8396c-gem), a genome-scale metabolic model of an organism or community that the file does not name: 3 reactions and 2 genes.

reaction | equation | compartment | EC | gene rule | PMID
2-Methyl-3-oxopropanoate:NAD+ oxidoreductase (CoA-propanoylating) | NAD + CoA + 3-Oxo-2-methylpropanoate → CO2 + NADH + Propionyl-CoA | cytosol | 1.2.1.27 | APHX01000023_1_130 or APHX01000023_1_75 | -
3-Oxopropanoate:NAD+ oxidoreductase (decarboxylating, CoA-acetylating) | H2O + NAD + CoA + 3-Oxo-2-methylpropanoate → H+ + NADH + H2CO3 + Propionyl-CoA | cytosol | 1.2.1.27 | APHX01000023_1_130 or APHX01000023_1_75 | -
(S)-Methylmalonate semialdehyde:NAD+ oxidoreductase (CoA-propanoylating) | NAD + CoA + (2S)-2-methyl-3-oxopropanoate → CO2 + NADH + Propionyl-CoA | cytosol | 1.2.1.27 | APHX01000023_1_130 or APHX01000023_1_75 | -

Genes: APHX01000023_1_130, APHX01000023_1_75

Subsystem: 2,4-dinitrotoluene degradation